861.5 (emmamglass/Bacterial_Pathogens_GENRE_Database): Pentose phosphate pathway
Organism: Fusobacterium ulcerans
19 reactions and 31 genes.
The model file names no subsystems; reactions are grouped by the subsystem or pathway that their identifiers have in BiGG, VMH, KEGG or MetaCyc, so a group may be only a fragment of its pathway.
The model names genes by KEGG entries, such as halu:HUG12_08345. These are probably homologs, not this organism's own genes.

1. D-Gluconate:Nadp+ 2-Oxidoreductase (rxn01277_c), EC 1.1.1.215
   GLCN + NADP <-> 2-Dehydro-D-gluconate + NADPH + H+  (cytosol)
   Genes: halu:HUG12_08345

2. 2-Dehydro-3-Deoxy-D-Gluconate-6-Phosphate D-Glyceraldehyde-3-Phosphate-Lyase (rxn03884_c), EC 4.1.2.-, 4.1.2.14
   2-Keto-3-deoxy-6-phosphogluconate <-> Pyruvate + Glyceraldehyde3-phosphate  (cytosol)
   Genes: ful:C4N20_08820 or ful:C4N20_11185 or ful:C4N20_09235

3. Transketolase (rxn34273_c), EC 2.2.1.1
   D-Xylulose5-phosphate + alpha-D-Ribose 5-phosphate <-> Glyceraldehyde3-phosphate + Sedoheptulose7-phosphate  (cytosol)
   Genes: ful:C4N20_05045 or ful:C4N20_05050 or apv:Apar_0129

4. D-Fructose 6-phosphate:D-glyceraldehyde-3-phosphate glycolaldehyde transferase (rxn27536_c), EC 2.2.1.1
   D-Xylulose5-phosphate + D-Erythrose4-phosphate <-> 6-O-phosphonato-beta-D-fructofuranose + Glyceraldehyde3-phosphate  (cytosol)
   Genes: ful:C4N20_05045 or ful:C4N20_05050 or apv:Apar_0129

5. 2-Deoxy-D-Ribose-5-Phosphate Acetaldehyde-Lyase (D-Glyceraldehyde-3-Phosphate-Forming) (rxn00784_c), EC 4.1.2.4
   deoxyribose-5-phosphate <-> Acetaldehyde + Glyceraldehyde3-phosphate  (cytosol)
   Genes: ful:C4N20_07565

6. TRANSALDOL-RXN (rxn29919_c), EC 2.2.1.2
   Glyceraldehyde3-phosphate + Sedoheptulose7-phosphate <-> D-Erythrose4-phosphate + 6-O-phosphonato-beta-D-fructofuranose  (cytosol)

7. D-Arabino-Hex-3-Ulose-6-Phosphate Isomerase (rxn16622_c), EC 5.3.1.27
   D-arabino-6-Phospho-hex-3-ulose <-> 6-O-phosphonato-beta-D-fructofuranose  (cytosol)
   Genes: mett:CIT01_06195 or iag:Igag_1421

8. Phosphoglucomutase (rxn34262_c), EC 5.4.2.2, 5.4.2.7
   Ribose 1-phosphate <-> alpha-D-Ribose 5-phosphate  (cytosol)
   Genes: ful:C4N20_00660 or ful:C4N20_10955 or scou:SCORR_v1c07590 or ful:C4N20_11225 or ful:C4N20_07560

9. Ribokinase (rxn33469_c), EC 2.7.1.15
   D-Ribose + ATP <-> ADP + H+ + ribose-5-phosphate  (cytosol)
   Genes: mfl:Mfl642 or phei:NCTC12003_01174 or efe:EFER_0074 or mbj:KQ51_01759 or ful:C4N20_12615 or cfq:C2U38_13425

10. 5-phosphoribose pyrophosphorylase (rxn38273_c), EC 2.7.6.1
   ATP + ribose-5-phosphate <-> AMP + H+ + PRPP  (cytosol)
   Genes: ful:C4N20_09045

11. 5-phosphoribose isomerase (rxn38284_c), EC 5.3.1.6
   ribose-5-phosphate <-> D-Ribulose5-phosphate  (cytosol)
   Genes: ful:C4N20_14870 or pcay:FRD00_24375

12. Erythrose-4-Phosphate Epimerase (rxn28146_c), EC 5.1.3.1
   D-Ribulose5-phosphate <-> D-Xylulose5-phosphate  (cytosol)
   Genes: ful:C4N20_12060

13. Phosphogluconate Dehydrogenase (Decarboxylating) (rxn38009_c), EC 1.1.1.351, 1.1.1.44
   6-Phospho-D-gluconate + NADP <-> NADPH + CO2 + D-Ribulose5-phosphate  (cytosol)
   Genes: snu:SPNA45_01674

14. D-glucose:ubiquinone oxidoreductase (rxn15633_c), EC 1.1.5.2
   Q + ALPHA-D-GLUCOSE <-> Gluconolactone + QH2  (cytosol)
   Genes: cko:CKO_00439

15. ATP:2-dehydro-3-deoxy-D-gluconate 6-phosphotransferase (rxn15220_c), EC 2.7.1.45
   ATP + 2-keto-3-deoxygluconate <-> ADP + H+ + 2-Dehydro-3-deoxy-D-galactonate 6-phosphate  (cytosol)
   Genes: llp:GH975_03455 or ful:C4N20_11190

16. 2-Deoxy-D-ribose 1-phosphate 1,5-phosphomutase (rxn01986_c), EC 5.4.2.7
   deoxyribose-1-phosphate <-> deoxyribose-5-phosphate  (cytosol)
   Genes: ful:C4N20_07560

17. Deoxyribokinase (rxn01987_c), EC 2.7.1.15
   deoxyribose-5-phosphate + ADP + H+ <-> Thyminose + ATP  (cytosol)
   Genes: mfl:Mfl642 or phei:NCTC12003_01174 or efe:EFER_0074 or mbj:KQ51_01759 or ful:C4N20_12615 or cfq:C2U38_13425

18. Gluconokinase (rxn34226_c), EC 2.7.1.12
   ATP + GLCN <-> ADP + H+ + 6-Phospho-D-gluconate  (cytosol)
   Genes: pstu:UIB01_10980

19. ATP:(R)-glycerate 2-phosphotransferase (rxn27876_c), EC 2.7.1.-, 2.7.1.165, 2.7.1.31
   ATP + Glycerate <-> ADP + H+ + 2-Phospho-D-glycerate  (cytosol)
   Genes: ful:C4N20_03520